One subsystem of Gut microbiome atlas model msp_0868, a genome-scale metabolic model of Lachnospiraceae bacterium 2 1 46FAA (metagenomic species pangenome msp_0868): 11 reactions.
The model file names no subsystems; reactions are grouped by the subsystem or pathway that their identifiers have in BiGG, VMH, KEGG or MetaCyc, so a group may be only a fragment of its pathway.

reaction | equation | compartment | EC | gene rule | PMID
Glycerol:NAD+ oxidoreductase | NADH + H+ + Glycerone -> NAD + Glycerol | cytosol | 1.1.1.6 | - | -
ATP:glycerol 3-phosphotransferase | ATP + Glycerol -> ADP + Glycerol-3-phosphate | cytosol | 2.7.1.30 | - | -
acyl-CoA:sn-glycerol-3-phosphate 1-O-acyltransferase | Glycerol-3-phosphate + Acyl-CoA -> CoA + 1-Acyl-sn-glycerol 3-phosphate | cytosol | 2.3.1.15 | - | -
1-acylglycerol-3-phosphate O-acyltransferase | 1-Acyl-sn-glycerol 3-phosphate + Acyl-CoA -> CoA + 1,2-diacyl-sn-glycerol 3-phosphate | cytosol | 2.3.1.51 | - | -
Glycerol:NAD+ oxidoreductase | NADH + H+ + D-Glyceraldehyde -> NAD + Glycerol | cytosol | 1.1.1.1, 1.1.1.2, 1.1.1.21, 1.1.1.72 | - | -
Glycerol:NADP+ oxidoreductase | NADPH + H+ + D-Glyceraldehyde -> NADP + Glycerol | cytosol | 1.1.1.1, 1.1.1.2, 1.1.1.21, 1.1.1.72 | - | -
Glycerol-ester acylhydrolase | H2O + Glyceride -> Carboxylic acid + H+ + Glycerol | cytosol | 3.1.1.23, 3.1.1.79 | - | -
D-Glyceraldehyde:NAD+ oxidoreductase | H2O + NAD + D-Glyceraldehyde -> NADH + 2 H+ + Glycerate | cytosol | 1.2.1.3 | - | -
Phosphatidylglycerol:membrane-derived-oligosaccharide-D-glucose | Phosphatidylglycerol + Diglucosyl-diacylglycerol <-> 1,2-Diacyl-sn-glycerol + Glycerophosphoglycoglycerolipid | cytosol | 2.7.8.20 | - | -
ATP:1,2-diacylglycerol 3-phosphotransferase | ATP + 1,2-Diacyl-sn-glycerol -> ADP + 1,2-diacyl-sn-glycerol 3-phosphate | cytosol | 2.7.1.107 | - | -
Digalactosyl-diacylglycerol galactohydrolase | H2O + DGDG -> Galactose + MGDG | cytosol | 3.2.1.22 | - | -

Subsystem: Glycerolipid metabolism